Plasmodium vivax Sal-1_GCF_000002415.2.seed (wupeng1998/PEAR): Reactions with no subsystem
Organism: Plasmodium vivax
153 reactions and 84 genes.

1. FACOAL160(ISO) (rxn05250_c0), EC 6.2.1.3
   ATP + CoA + fa6 -> PPi + AMP + fa6coa  (cytosol)
   Genes: XP_001613706.1 or XP_001612896.1 or XP_001613924.1

2. aminopeptidase (rxn12637_c0), EC 3.4.13.18
   H2O + gly-asp-L <-> Glycine + L-Aspartate  (cytosol)
   Genes: XP_001617047.1 or XP_001613683.1 or XP_001608578.1 or XP_001614465.1 or XP_001615930.1

3. Gly-Phe aminopeptidase (rxn12846_c0), EC 3.4.11.2
   H2O + Gly-Phe <-> Glycine + L-Phenylalanine  (cytosol)
   Genes: XP_001617047.1 or XP_001613683.1 or XP_001608578.1 or XP_001614465.1 or XP_001615930.1

4. aminopeptidase (rxn12641_c0), EC 3.4.13.18
   H2O + L-alanylglycine <-> Glycine + L-Alanine  (cytosol)
   Genes: XP_001617047.1 or XP_001613683.1 or XP_001608578.1 or XP_001614465.1 or XP_001615930.1

5. Gly-Try aminopeptidase (rxn12847_c0), EC 3.4.11.2
   H2O + Gly-Tyr <-> Glycine + L-Tyrosine  (cytosol)
   Genes: XP_001617047.1 or XP_001613683.1 or XP_001608578.1 or XP_001614465.1 or XP_001615930.1

6. aminopeptidase (rxn12646_c0), EC 3.4.13.18
   H2O + Gly-Gln <-> Glycine + L-Glutamine  (cytosol)
   Genes: XP_001617047.1 or XP_001613683.1 or XP_001608578.1 or XP_001614465.1 or XP_001615930.1

7. Gly-Cys aminopeptidase (rxn12844_c0), EC 3.4.11.2
   H2O + Gly-Cys <-> Glycine + L-Cysteine  (cytosol)
   Genes: XP_001617047.1 or XP_001613683.1 or XP_001608578.1 or XP_001614465.1 or XP_001615930.1

8. methionyl aminopeptidase (rxn12634_c0)
   H2O + gly-glu-L <-> L-Glutamate + Glycine  (cytosol)
   Genes: XP_001617047.1 or XP_001613683.1 or XP_001608578.1 or XP_001614465.1 or XP_001615930.1

9. 10-Formyltetrahydrofolate:L-glutamate ligase (ADP-forming) (rxn01210_c0), EC 6.3.2.12, 6.3.2.17
   ATP + L-Glutamate + 10-Formyltetrahydrofolate -> ADP + Phosphate + H+ + 10-Formyl-THF-L-glutamate  (cytosol)
   Genes: XP_001615621.1 and XP_001615621.1

10. methionyl aminopeptidase (rxn12640_c0)
   H2O + ala-L-glu-L <-> L-Glutamate + L-Alanine  (cytosol)
   Genes: XP_001617047.1 or XP_001613683.1 or XP_001608578.1 or XP_001614465.1 or XP_001615930.1

11. Protein synthesis (B. subtilis) (rxn05296_c0)
   0.388589 L-Glutamate + 0.904338 Glycine + 0.759012 L-Alanine + 0.506271 L-Lysine + 0.356206 L-Aspartate + 0.437557 L-Arginine + 0.388589 L-Glutamine + 0.318295 L-Serine + 0.226677 L-Methionine + 0.0837204 L-Tryptophan + 0.274066 L-Phenylalanine + 0.21404 L-Tyrosine + 0.135058 L-Cysteine + 0.665814 L-Leucine + 0.140587 L-Histidine + 0.326983 L-Proline + 0.356206 L-Asparagine + 0.624744 L-Valine + 0.374372 L-Threonine + 0.428869 L-Isoleucine <-> Protein + 7.91 H2O  (cytosol)
   Genes: ((XP_001615941.1 or XP_001608347.1) and (XP_024586974.1 or XP_001614279.1 or XP_001616785.1) and (XP_001608421.1 or XP_001614357.1) and XP_001614464.1 and XP_001615441.1 and XP_001608428.1 and XP_001615376.1 and XP_001616819.1 and XP_001613597.1 and XP_001615777.1 and XP_001615071.1 and XP_001614715.1 and XP_001615767.1 and XP_001615292.1 and (XP_001617281.1 or XP_001608467.1) and XP_001613766.1 and XP_001616296.1 and (XP_001614042.1 or XP_001614155.1) and (XP_001617339.1 or XP_001614116.1) and XP_001616684.1 and (XP_001614881.1 or XP_001616239.1) and XP_001616459.1 and (XP_001612927.1 or XP_001613268.1) and (XP_001613733.1 or XP_001616664.1) and XP_001616356.1 and XP_001613191.1 and XP_001613535.1 and (XP_024586907.1 or XP_001617257.1) and XP_001616075.1) or XP_001612950.1 or XP_001612676.1 or XP_001613712.1 or XP_001612923.1

12. GramNegativeBiomass (bio1)
   0.031 DNA + 0.563 Protein + 0.21 mRNA + 0.00280458 CoA + 0.00280458 ACP + 0.00280458 NAD + 0.00280458 NADP + 0.00280458 K+ + 0.00280458 Mg + 0.00280458 fe3 + 0.00280458 Ca2+ + 0.00280458 Cl- + 0.00280458 Co2+ + 0.00280458 Cu2+ + 0.00280458 FAD + 0.00280458 Fe2+ + 0.00280458 Mn2+ + 0.00280458 Sulfate + 0.00280458 Zn2+ + 0.00280458 Pyridoxal phosphate + 0.00280458 Riboflavin + 0.00280458 S-Adenosyl-L-methionine + 0.00280458 10-Formyltetrahydrofolate + 0.00280458 Tetrahydrofolate + 0.00280458 5-Methyltetrahydrofolate + 0.00280458 GSH + 0.00280458 Heme + 0.00280458 Siroheme + 0.00280458 Spermidine + 0.00280458 Putrescine + 0.00280458 TPP + 0.00280458 Ubiquinone-8 + 0.00280458 2-Demethylmenaquinone 8 + 0.00280458 Menaquinone 8 + 0.00280458 Calomide + 0.00280458 BIOT + 0.00280458 UDP-N-acetylglucosamine + 0.00280458 FMN + 0.0311018 Stearoylcardiolipin (B. subtilis) + 0.0311018 Phosphatidylglycerol dioctadecanoyl + 0.0311018 phosphatidylethanolamine dioctadecanoyl + 0.0250024 core oligosaccharide lipid A + 0.0250024 Bactoprenyl diphosphate + 0.0250024 Peptidoglycan polymer (n subunits) + 40 ATP + 40 H2O -> 0.00280458 apo-ACP + 39.9972 Phosphate + 0.00280458 Dimethylbenzimidazole + 0.00280458 Cobinamide + 0.0250024 Peptidoglycan polymer (n-1 subunits) + 40 ADP + 40 H+ + Biomass  (cytosol)

13. Peptidoglycan subunit synthesis (rxn10199_c0)
   Undecaprenyl-diphospho-N-acetylmuramoyl--N-acetylglucosamine-L-ala-D-glu-meso-2-6-diaminopimeloyl-D-ala-D-ala + Peptidoglycan polymer (n-1 subunits) -> Bactoprenyl diphosphate + Peptidoglycan polymer (n subunits)  (cytosol)

14. methionyl aminopeptidase (rxn12644_c0)
   H2O + ala-L-Thr-L <-> L-Alanine + L-Threonine  (cytosol)
   Genes: XP_001617047.1 or XP_001613683.1 or XP_001608578.1 or XP_001614465.1 or XP_001615930.1

15. aminopeptidase (rxn12639_c0), EC 3.4.13.18
   H2O + Ala-Gln <-> L-Alanine + L-Glutamine  (cytosol)
   Genes: XP_001617047.1 or XP_001613683.1 or XP_001608578.1 or XP_001614465.1 or XP_001615930.1

16. aminopeptidase (rxn12633_c0), EC 3.4.13.18
   H2O + ala-L-asp-L <-> L-Alanine + L-Aspartate  (cytosol)
   Genes: XP_001617047.1 or XP_001613683.1 or XP_001608578.1 or XP_001614465.1 or XP_001615930.1

17. aminopeptidase (rxn12642_c0), EC 3.4.13.18
   H2O + Ala-His <-> L-Alanine + L-Histidine  (cytosol)
   Genes: XP_001617047.1 or XP_001613683.1 or XP_001608578.1 or XP_001614465.1 or XP_001615930.1

18. methionyl aminopeptidase (rxn12636_c0)
   H2O + H+ + met-L-ala-L <-> L-Alanine + L-Methionine  (cytosol)
   Genes: XP_001617047.1 or XP_001613683.1 or XP_001608578.1 or XP_001614465.1 or XP_001615930.1

19. UDP-N-acetylmuramate-alanine ligase (rxn11251_c0)
   ATP + L-Alanine + UDP-MurNAc -> UDP-N-acetylmuramoyl-L-alanine + H2O + ADP + Phosphate  (cytosol)

20. aminopeptidase (rxn12635_c0), EC 3.4.13.18
   H2O + Gly-Met <-> Glycine + L-Methionine  (cytosol)
   Genes: XP_001617047.1 or XP_001613683.1 or XP_001608578.1 or XP_001614465.1 or XP_001615930.1

21. Gly-Leu aminopeptidase (rxn12845_c0), EC 3.4.11.2
   H2O + Gly-Leu <-> Glycine + L-Leucine  (cytosol)
   Genes: XP_001617047.1 or XP_001613683.1 or XP_001608578.1 or XP_001614465.1 or XP_001615930.1

22. methionyl aminopeptidase (rxn12645_c0)
   H2O + gly-asn-L <-> Glycine + L-Asparagine  (cytosol)
   Genes: XP_001617047.1 or XP_001613683.1 or XP_001608578.1 or XP_001614465.1 or XP_001615930.1

23. thiazole phosphate synthesis (rxn09310_c0)
   ATP + L-Tyrosine + L-Cysteine + 1-deoxy-D-xylulose5-phosphate -> 4-Hydroxy-benzylalcohol + H2O + CO2 + PPi + AMP + L-Alanine + 2 H+ + 4-Methyl-5--2-phosphoethyl-thiazole  (cytosol)

24. 4-hydroxy-benzyl-alcohol dehydrogenase (rxn12239_c0)
   NAD + 4-Hydroxy-benzylalcohol -> NADH + H+ + p-Hydroxybenzaldehyde  (cytosol)

25. isohexadecanoyl-phosphatidate cytidylyltransferase (rxn10225_c0), EC 2.7.7.41
   CTP + 1,2-diisohexadecanoyl-sn-glycerol 3-phosphate -> PPi + H+ + CDP-1,2-diisohexadecanoylglycerol  (cytosol)
   Genes: XP_001616854.1

26. CDP-diacylglycerol synthetase (n-C14:1) (rxn08308_c0), EC 2.7.7.41
   CTP + 1,2-ditetradec-7-enoyl-sn-glycerol 3-phosphate -> PPi + H+ + CDP-1,2-ditetradec-7-enoylglycerol  (cytosol)
   Genes: XP_001616854.1

27. 6-methyl-trans-oct-2-enoyl-ACP:NAD+ oxidoreductase (A-specific) (rxn05434_c0), EC 1.3.1.0
   NADH + H+ + 6-methyl-trans-oct-2-enoyl-ACP -> NAD + 6-methyl-octanoyl-ACP  (cytosol)
   Genes: XP_001616166.1

28. 5-methyl-3-hydroxy-hexanoyl-ACP hydro-lyase (rxn05386_c0), EC 4.2.1.0
   5-methyl-3-hydroxy-hexanoyl-ACP <-> H2O + 5-methyl-trans-hex-2-enoyl-ACP  (cytosol)
   Genes: XP_001615638.1

29. 5-methyl-trans-hex-2-enoyl-ACP:NAD+ oxidoreductase (A-specific) (rxn05439_c0), EC 1.3.1.0
   NADH + H+ + 5-methyl-trans-hex-2-enoyl-ACP -> NAD + 5-methyl-hexanoyl-ACP  (cytosol)
   Genes: XP_001616166.1

30. Glycerophosphodiester phosphodiesterase (Glycerophosphoglycerol) (rxn08669_c0), EC 3.1.4.46
   H2O + Glycerophosphoglycerol -> H+ + Glycerol-3-phosphate + Glycerol  (cytosol)
   Genes: XP_001616886.1

31. glycerol-3-phosphate acyltransferase (C12:0) (rxn08546_c0), EC 2.3.1.15
   Glycerol-3-phosphate + Dodecanoyl-ACP -> ACP + 1-dodecanoyl-sn-glycerol 3-phosphate  (cytosol)
   Genes: XP_001613015.1

32. acyl-[acyl-carrier-protein] synthetase  (n-C16:1) (rxn08017_c0), EC 6.2.1.20
   ATP + ACP + hexadecenoate -> PPi + AMP + 2 H+ + Hexadecenoyl-ACP  (cytosol)
   Genes: XP_001613015.1

33. laurate-[acyl-carrier-protein] ligase (rxn08020_c0), EC 6.2.1.20
   ATP + ddca + ACP -> PPi + AMP + H+ + Dodecanoyl-ACP  (cytosol)
   Genes: XP_001613015.1

34. acyl-[acyl-carrier-protein] synthetase  (n-C14:1) (rxn08015_c0), EC 6.2.1.20
   ATP + ACP + tetradecenoate -> PPi + AMP + 2 H+ + Tetradecenoyl-ACP  (cytosol)
   Genes: XP_001613015.1

35. glycerol-3-phosphate acyltransferase (C14:1) (rxn08548_c0), EC 2.3.1.15
   2 H+ + Glycerol-3-phosphate + Tetradecenoyl-ACP -> ACP + 1-tetradec-7-enoyl-sn-glycerol 3-phosphate  (cytosol)
   Genes: XP_001613015.1

36. Glycerophosphodiester phosphodiesterase (Glycerophosphoserine) (rxn08668_c0), EC 3.1.4.46
   H2O + Glycerophosphoserine <-> L-Serine + H+ + Glycerol-3-phosphate  (cytosol)
   Genes: XP_001616886.1

37. Phosphatidylserine syntase (n-C18:0) (rxn09210_c0), EC 2.7.8.8
   L-Serine + CDP-1,2-dioctadecanoylglycerol -> CMP + 2 H+ + phosphatidylserine dioctadecanoyl  (cytosol)

38. Phosphatidylserine decarboxylase (n-C18:0) (rxn09202_c0), EC 4.1.1.65
   phosphatidylserine dioctadecanoyl + 2 H+ -> CO2 + phosphatidylethanolamine dioctadecanoyl  (cytosol)

39. glycerol-3-phosphate acyltransferase (C16:0) (rxn08549_c0), EC 2.3.1.15
   2 H+ + Glycerol-3-phosphate + Palmitoyl-ACP -> ACP + 1-hexadecanoyl-sn-glycerol 3-phosphate  (cytosol)
   Genes: XP_001613015.1

40. glycerol-3-phosphate acyltransferase (C18:0) (rxn08551_c0), EC 2.3.1.15
   H+ + Glycerol-3-phosphate + Octadecanoyl-ACP -> 1-octadecanoyl-sn-glycerol 3-phosphate + ACP  (cytosol)

41. 1-octadecanoyl-sn-glycerol 3-phosphate O-acyltransferase (n-C18:0) (rxn08088_c0), EC 2.3.1.51
   2 H+ + Octadecanoyl-ACP + 1-octadecanoyl-sn-glycerol 3-phosphate -> ACP + 1,2-dioctadecanoyl-sn-glycerol 3-phosphate  (cytosol)

42. CDP-diacylglycerol synthetase (n-C18:0) (rxn08311_c0), EC 2.7.7.41
   CTP + 1,2-dioctadecanoyl-sn-glycerol 3-phosphate -> PPi + H+ + CDP-1,2-dioctadecanoylglycerol  (cytosol)
   Genes: XP_001616854.1

43. Phosphatidylglycerol synthase (n-C18:0) (rxn09113_c0), EC 2.7.8.5
   Glycerol-3-phosphate + CDP-1,2-dioctadecanoylglycerol -> CMP + Phosphatidylglycerophosphate dioctadecanoyl  (cytosol)

44. phosphatidylglycerol phosphate phosphatase (n-C18:0) (rxn09106_c0), EC 3.1.3.27
   Phosphatidylglycerophosphate dioctadecanoyl + H2O -> Phosphate + H+ + Phosphatidylglycerol dioctadecanoyl  (cytosol)

45. stearoyl-cardiolipin synthase (rxn10336_c0)
   2 Phosphatidylglycerol dioctadecanoyl -> Glycerol + Stearoylcardiolipin (B. subtilis)  (cytosol)

46. NADH dehydrogenase (menaquinone-8 & 0 protons) (rxn08971_c0), EC 1.6.5.3
   NADH + H+ + Menaquinone 8 -> NAD + Menaquinol 8  (cytosol)
   Genes: XP_001614686.1

47. 7-methyl-3-hydroxy-octanoyl-ACP hydro-lyase (rxn05390_c0), EC 4.2.1.0
   7-methyl-3-hydroxy-octanoyl-ACP <-> H2O + 7-methyl-trans-oct-2-enoyl-ACP  (cytosol)
   Genes: XP_001615638.1

48. 7-methyl-trans-oct-2-enoyl-ACP:NAD+ oxidoreductase (A-specific) (rxn05440_c0), EC 1.3.1.0
   NADH + H+ + 7-methyl-trans-oct-2-enoyl-ACP -> NAD + 7-methyl-octanoyl-ACP  (cytosol)
   Genes: XP_001616166.1

49. 12-methyl-trans-tetra-dec-2-enoyl-ACP:NAD+ oxidoreductase (A-specific) (rxn05437_c0), EC 1.3.1.0
   NADH + H+ + 12-methyl-trans-tetra-dec-2-enoyl-ACP -> NAD + 12-methyl-tetra-decanoyl-ACP  (cytosol)
   Genes: XP_001616166.1

50. dihydroorotic acid (menaquinone-8) (rxn08336_c0), EC 1.3.3.1
   S-Dihydroorotate + Menaquinone 8 -> Orotate + Menaquinol 8  (cytosol)
   Genes: XP_001616058.1

51. UTP:pyruvate 2-O-phosphotransferase (rxn00460_c0), EC 2.7.1.40
   Pyruvate + UTP -> UDP + Phosphoenolpyruvate + H+  (cytosol)
   Genes: XP_001616277.1 or XP_001608406.1

52. ATP:L-selenomethione S-adenosyltransferase (rxn03264_c0), EC 2.5.1.6
   H2O + ATP + Selenomethionine -> Phosphate + PPi + H+ + Se-Adenosylselenomethionine  (cytosol)
   Genes: XP_001614755.1

53. (S)-Malate:oxygen oxidoreductase (rxn00264_c0), EC 1.1.3.3
   O2 + L-Malate -> H2O2 + Oxaloacetate  (cytosol)
   Genes: XP_001616184.1

54. methionyl aminopeptidase (rxn12638_c0)
   H2O + gly-pro-L -> Glycine + L-Proline  (cytosol)
   Genes: XP_001617047.1 or XP_001613683.1 or XP_001608578.1 or XP_001614465.1 or XP_001615930.1

55. proline oxidase (rxn13741_c0), EC 1.5.1.2
   L-Proline + Ubiquinone-8 -> H+ + 1-Pyrroline-5-carboxylate + Ubiquinol-8  (cytosol)

56. FACOAL150(anteiso) (rxn05248_c0), EC 6.2.1.3
   ATP + CoA + fa4 -> PPi + AMP + fa4coa  (cytosol)
   Genes: XP_001613706.1 or XP_001612896.1 or XP_001613924.1

57. isotetradecanoyl-phosphatidate cytidylyltransferase (rxn10222_c0), EC 2.7.7.41
   CTP + 1,2-diisotetradecanoyl-sn-glycerol 3-phosphate -> PPi + H+ + CDP-1,2-diisotetradecanoylglycerol  (cytosol)
   Genes: XP_001616854.1

58. 8-methyl-trans-dec-2-enoyl-ACP:NAD+ oxidoreductase (A-specific) (rxn05435_c0), EC 1.3.1.0
   NADH + H+ + 8-methyl-trans-dec-2-enoyl-ACP -> NAD + 8-methyl-decanoyl-ACP  (cytosol)
   Genes: XP_001616166.1

59. 14-methyl-trans-pentadec-2-enoyl-ACP:NAD+ oxidoreductase (A-specific) (rxn05450_c0), EC 1.3.1.0
   NADH + H+ + 14-methyl-trans-pentadec-2-enoyl-ACP -> NAD + 14-methyl-pentadecanoyl-ACP  (cytosol)
   Genes: XP_001616166.1

60. 13-methyl-trans-tetra-dec-2-enoyl-ACP:NAD+ oxidoreductase (A-specific) (rxn05443_c0), EC 1.3.1.0
   NADH + H+ + 13-methyl-trans-tetra-dec-2-enoyl-ACP -> NAD + 13-methyl-tetra-decanoyl-ACP  (cytosol)
   Genes: XP_001616166.1

61. Undecaprenyl-diphospho-N-acetylmuramoyl-(N-acetylglucosamine)- (rxn03406_c0), EC 6.3.1.2
   ATP + NH3 + Undecaprenyl-diphospho-N-acetylmuramoyl-(N-acetylglucosamine)-L-alanyl-D-glutamyl-L-lysyl-D-alanyl-D-alanine -> ADP + Phosphate + H+ + Undecaprenyl-diphospho-N-acetylmuramoyl-(N-acetylglucosamine)-L-alanyl-D-glutaminyl-L-lysyl-D-alanyl-D-alanine  (cytosol)
   Genes: XP_001614758.1

62. 10-methyl-trans-undec-2-enoyl-ACP:NAD+ oxidoreductase (A-specific) (rxn05448_c0), EC 1.3.1.0
   NADH + H+ + 10-methyl-trans-undec-2-enoyl-ACP -> NAD + 10-methyl-undecanoyl-ACP  (cytosol)
   Genes: XP_001616166.1

63. 6-methyl-trans-hept-2-enoyl-ACP:NAD+ oxidoreductase (A-specific) (rxn05446_c0), EC 1.3.1.0
   NADH + H+ + 6-methyl-trans-hept-2-enoyl-ACP -> NAD + 6-methyl-heptanoyl-ACP  (cytosol)
   Genes: XP_001616166.1

64. 11-methyl-3-hydroxy-dodecanoyl-ACP hydro-lyase (rxn05398_c0), EC 4.2.1.0
   11-methyl-3-hydroxy-dodecanoyl-ACP <-> H2O + 11-methyl-trans-dodec-2-enoyl-ACP  (cytosol)
   Genes: XP_001615638.1

65. 11-methyl-trans-dodec-2-enoyl-ACP:NAD+ oxidoreductase (A-specific) (rxn05442_c0), EC 1.3.1.0
   NADH + H+ + 11-methyl-trans-dodec-2-enoyl-ACP -> NAD + 11-methyl-dodecanoyl-ACP  (cytosol)
   Genes: XP_001616166.1

66. guanylate kinase (GMP:dATP) (rxn09562_c0)
   H+ + dATP + GMP <-> GDP + dADP  (cytosol)
   Genes: XP_001614827.1

67. 3-hydroxyacyl-[acyl-carrier-protein] dehydratase (n-C12:1) (rxn07976_c0), EC 4.2.1.61
   (R)-3-hydroxy-cis-dodec-5-enoyl-[acyl-carrier protein] <-> H2O + trans-3-cis-5-dodecenoyl-[acyl-carrier protein]  (cytosol)
   Genes: XP_001615638.1

68. Ferrocytochrome-c:oxygen oxidoreductase (rxn00058_c0), EC 1.7.2.1, 1.9.3.1
   O2 + 4 H+ + 4 Cytochrome c2+ -> 2 H2O + 4 Cytochrome c3+  (cytosol)
   Genes: YP_272127.1 or XP_001616665.1

69. CDP-diacylglycerol synthetase (n-C12:0) (rxn08306_c0), EC 2.7.7.41
   CTP + 1,2-didodecanoyl-sn-glycerol 3-phosphate -> PPi + H+ + CDP-1,2-didodecanoylglycerol  (cytosol)
   Genes: XP_001616854.1

70. 14-methyl-3-hydroxy-hexa-decanoyl-ACP hydro-lyase (rxn05381_c0), EC 4.2.1.0
   14-methyl-3-hydroxy-hexa-decanoyl-ACP <-> H2O + 14-methyl-trans-hexa-dec-2-enoyl-ACP  (cytosol)
   Genes: XP_001615638.1

71. 14-methyl-trans-hexa-dec-2-enoyl-ACP:NAD+ oxidoreductase (A-specific) (rxn05438_c0), EC 1.3.1.0
   NADH + H+ + 14-methyl-trans-hexa-dec-2-enoyl-ACP -> NAD + 14-methyl-hexa-decanoyl-ACP  (cytosol)
   Genes: XP_001616166.1

72. aminopeptidase (rxn12643_c0), EC 3.4.13.18
   H2O + Ala-Leu -> L-Alanine + L-Leucine  (cytosol)
   Genes: XP_001617047.1 or XP_001613683.1 or XP_001608578.1 or XP_001614465.1 or XP_001615930.1

73. CTP:pyruvate 2-O-phosphotransferase (rxn00411_c0), EC 2.7.1.40
   Pyruvate + CTP -> Phosphoenolpyruvate + H+ + CDP  (cytosol)
   Genes: XP_001616277.1 or XP_001608406.1

74. 15-methyl-3-hydroxy-hexa-decanoyl-ACP hydro-lyase (rxn05406_c0), EC 4.2.1.0
   15-methyl-3-hydroxy-hexa-decanoyl-ACP <-> H2O + 15-methyl-trans-hexa-dec-2-enoyl-ACP  (cytosol)
   Genes: XP_001615638.1

75. 15-methyl-trans-hexa-dec-2-enoyl-ACP:NAD+ oxidoreductase (A-specific) (rxn05444_c0), EC 1.3.1.0
   NADH + H+ + 15-methyl-trans-hexa-dec-2-enoyl-ACP -> NAD + 15-methyl-hexa-decanoyl-ACP  (cytosol)
   Genes: XP_001616166.1

76. FACOAL170(anteiso) (rxn05251_c0), EC 6.2.1.3
   ATP + CoA + fa12 -> PPi + AMP + fa12coa  (cytosol)
   Genes: XP_001613706.1 or XP_001612896.1 or XP_001613924.1

77. CDP-diacylglycerol synthetase (n-C16:1) (rxn08310_c0), EC 2.7.7.41
   CTP + 1,2-dihexadec-9-enoyl-sn-glycerol 3-phosphate -> PPi + H+ + CDP-1,2-dihexadec-9-enoylglycerol  (cytosol)
   Genes: XP_001616854.1

78. anteisopentadecanoyl-phosphatidate cytidylyltransferase (rxn10224_c0), EC 2.7.7.41
   CTP + 1,2-dianteisopentadecanoyl-sn-glycerol 3-phosphate -> PPi + H+ + CDP-1,2-dianteisopentadecanoylglycerol  (cytosol)
   Genes: XP_001616854.1

79. Malate dehydrogenase (menaquinone 8 as acceptor) (rxn08901_c0), EC 1.1.99.16
   L-Malate + Menaquinone 8 -> Oxaloacetate + Menaquinol 8  (cytosol)
   Genes: XP_001616184.1

80. fatty-acid--CoA ligase (hexadecenoate), peroxisomal (rxn09450_c0)
   ATP + CoA + hexadecenoate -> PPi + AMP + Hexadecenoyl-CoA  (cytosol)
   Genes: XP_001613706.1 or XP_001612896.1 or XP_001613924.1

81. 3-Phospho-D-glyceroyl phosphate phosphohydrolase (rxn01103_c0), EC 3.6.1.7
   H2O + 1,3-Bisphospho-D-glycerate -> Phosphate + H+ + 3-Phosphoglycerate  (cytosol)
   Genes: XP_001615236.1

82. anteisoheptadecanoyl-phosphatidate cytidylyltransferase (rxn10221_c0), EC 2.7.7.41
   CTP + 1,2-dianteisoheptadecanoyl-sn-glycerol 3-phosphate -> PPi + H+ + CDP-1,2-dianteisoheptadecanoylglycerol  (cytosol)
   Genes: XP_001616854.1

83. 3-hydroxyacyl-[acyl-carrier-protein] dehydratase (n-C18:0) (rxn07979_c0), EC 4.2.1.61
   R-3-Hydroxyoctadecanoyl-acyl-carrierprotein- <-> H2O + trans-octadec-2-enoyl-[acyl-carrier protein]  (cytosol)
   Genes: XP_001615638.1

84. enoyl-[acyl-carrier-protein] reductase (NADH) (n-C18:0) (rxn08396_c0), EC 1.3.1.9
   NADH + H+ + trans-octadec-2-enoyl-[acyl-carrier protein] <-> NAD + Octadecanoyl-ACP  (cytosol)
   Genes: XP_001616166.1

85. 10-methyl-3-hydroxy-dodecanoyl-ACP hydro-lyase (rxn05373_c0), EC 4.2.1.0
   10-methyl-3-hydroxy-dodecanoyl-ACP <-> H2O + 10-methyl-trans-dodec-2-enoyl-ACP  (cytosol)
   Genes: XP_001615638.1

86. 10-methyl-trans-dodec-2-enoyl-ACP:NAD+ oxidoreductase (A-specific) (rxn05436_c0), EC 1.3.1.0
   NADH + H+ + 10-methyl-trans-dodec-2-enoyl-ACP -> NAD + 10-methyl-dodecanoyl-ACP  (cytosol)
   Genes: XP_001616166.1

87. 3-Oxooctodecanoyl-ACP:malonyl-[acyl-carrier-protein] C-acyltransferase (decarboxylating) (rxn05460_c0), EC 2.3.1.0
   hexadecanoyl-acp + Malonyl-acyl-carrierprotein- -> CO2 + ACP + 3-Oxooctodecanoyl-ACP  (cytosol)
   Genes: XP_001616272.1

88. 3-Hydroxyoctodecanoyl-ACP:NADP+ oxidoreductase (rxn05461_c0), EC 1.1.1.0
   NADPH + H+ + 3-Oxooctodecanoyl-ACP <-> NADP + 3-Hydroxyoctodecanoyl-ACP  (cytosol)
   Genes: XP_001614761.1

89. trans-Octodec-2-enoyl-ACP hydro-lyase (rxn05462_c0), EC 4.2.1.0
   3-Hydroxyoctodecanoyl-ACP <-> H2O + trans-Octodec-2-enoyl-ACP  (cytosol)
   Genes: XP_001615638.1

90. FACOAL140(ISO) (rxn05247_c0), EC 6.2.1.3
   ATP + CoA + fa1 -> PPi + AMP + fa1coa  (cytosol)
   Genes: XP_001613706.1 or XP_001612896.1 or XP_001613924.1

91. CDP-diacylglycerol synthetase (n-C18:1) (rxn08312_c0), EC 2.7.7.41
   CTP + 1,2-dioctadec-11-enoyl-sn-glycerol 3-phosphate -> PPi + H+ + CDP-1,2-dioctadec-11-enoylglycerol  (cytosol)
   Genes: XP_001616854.1

92. CDP-diacylglycerol synthetase (n-C16:0) (rxn08309_c0), EC 2.7.7.41
   CTP + 1,2-dihexadecanoyl-sn-glycerol 3-phosphate -> PPi + H+ + CDP-1,2-dihexadecanoylglycerol  (cytosol)
   Genes: XP_001616854.1

93. 9-methyl-trans-dec-2-enoyl-ACP:NAD+ oxidoreductase (A-specific) (rxn05441_c0), EC 1.3.1.0
   NADH + H+ + 9-methyl-trans-dec-2-enoyl-ACP -> NAD + 9-methyl-decanoyl-ACP  (cytosol)
   Genes: XP_001616166.1

94. 4-methyl-trans-pent-2-enoyl-ACP:NAD+ oxidoreductase (A-specific) (rxn05445_c0), EC 1.3.1.0
   NADH + H+ + 4-methyl-trans-pent-2-enoyl-ACP -> NAD + 4-methyl-pentanoyl-ACP  (cytosol)
   Genes: XP_001616166.1

95. 12-methyl-trans-tridec-2-enoyl-ACP:NAD+ oxidoreductase (A-specific) (rxn05449_c0), EC 1.3.1.0
   NADH + H+ + 12-methyl-trans-tridec-2-enoyl-ACP -> NAD + 12-methyl-tridecanoyl-ACP  (cytosol)
   Genes: XP_001616166.1

96. FACOAL170(ISO) (rxn05252_c0), EC 6.2.1.3
   ATP + CoA + fa11 -> PPi + AMP + fa11coa  (cytosol)
   Genes: XP_001613706.1 or XP_001612896.1 or XP_001613924.1

97. D-glucose-6-phosphate aldose-ketose-isomerase (rxn00558_c0), EC 5.3.1.9
   D-glucose-6-phosphate <-> D-fructose-6-phosphate  (cytosol)
   Genes: XP_001616614.1

98. 4-methyl-3-hydroxy-hexanoyl-ACP hydro-lyase (rxn05361_c0), EC 4.2.1.0
   4-methyl-3-hydroxy-hexanoyl-ACP <-> H2O + 4-methyl-trans-hex-2-enoyl-ACP  (cytosol)
   Genes: XP_001615638.1

99. 4-methyl-trans-hex-2-enoyl-ACP:NAD+ oxidoreductase (A-specific) (rxn05433_c0), EC 1.3.1.0
   NADH + H+ + 4-methyl-trans-hex-2-enoyl-ACP -> NAD + 4-methyl-hexanoyl-ACP  (cytosol)
   Genes: XP_001616166.1

100. FACOAL150(ISO) (rxn05249_c0), EC 6.2.1.3
   ATP + CoA + fa3 -> PPi + AMP + fa3coa  (cytosol)
   Genes: XP_001613706.1 or XP_001612896.1 or XP_001613924.1

101. isopentadecanoyl-phosphatidate cytidylyltransferase (rxn10223_c0), EC 2.7.7.41
   CTP + 1,2-diisopentadecanoyl-sn-glycerol 3-phosphate -> PPi + H+ + CDP-1,2-diisopentadecanoylglycerol  (cytosol)
   Genes: XP_001616854.1

102. Dihydrolipoamide:NAD+ oxidoreductase (rxn01241_c0), EC 1.8.1.4
   NAD + Dihydrolipoamide <-> NADH + H+ + Lipoamide  (cytosol)
   Genes: XP_001613858.1 or XP_001615012.1 or XP_001615012.1

103. 8-methyl-trans-non-2-enoyl-ACP:NAD+ oxidoreductase (A-specific) (rxn05447_c0), EC 1.3.1.0
   NADH + H+ + 8-methyl-trans-non-2-enoyl-ACP -> NAD + 8-methyl-nonanoyl-ACP  (cytosol)
   Genes: XP_001616166.1

104. Undecaprenyl-diphospho-N-acetylmuramoyl-(N-acetylglucosamine)- (rxn03409_c0), EC 6.3.1.2
   ATP + NH3 + Undecaprenyl-diphospho-N-acetylmuramoyl--N-acetylglucosamine-L-ala-D-glu-meso-2-6-diaminopimeloyl-D-ala-D-ala -> ADP + Phosphate + H+ + Undecaprenyl-diphospho-N-acetylmuramoyl-(N-acetylglucosamine)-L-alanyl-D-glutaminyl-meso-2,6-diaminopimeloyl-D-alanyl-D-alanine  (cytosol)
   Genes: XP_001614758.1

105. adenylate kinase (Inorganic triphosphate) (rxn10052_c0)
   AMP + Triphosphate <-> ADP + PPi  (cytosol)
   Genes: XP_001614399.1 or XP_001615037.1

106. 3-hydroxyacyl-[acyl-carrier-protein] dehydratase (n-C14:1) (rxn07977_c0), EC 4.2.1.61
   (R)-3-hydroxy-cis-myristol-7-eoyl-[acyl-carrier protein] <-> H2O + trans-3-cis-7-myristoleoyl-[acyl-carrier protein]  (cytosol)
   Genes: XP_001615638.1

107. Ferredoxin:NADP+ oxidoreductase (rxn05937_c0), EC 1.18.1.2
   NADP + H+ + Reducedferredoxin <-> NADPH + Oxidizedferredoxin  (cytosol)
   Genes: XP_001612354.1 or XP_001612345.1 or XP_001612415.1 or XP_001615509.1

108. isoheptadecanoyl-phosphatidate cytidylyltransferase (rxn10220_c0), EC 2.7.7.41
   CTP + 1,2-diisoheptadecanoyl-sn-glycerol 3-phosphate -> PPi + H+ + CDP-1,2-diisoheptadecanoylglycerol  (cytosol)
   Genes: XP_001616854.1

109. CDP-diacylglycerol synthetase (n-C14:0) (rxn08307_c0), EC 2.7.7.41
   CTP + 1,2-ditetradecanoyl-sn-glycerol 3-phosphate -> PPi + H+ + CDP-1,2-ditetradecanoylglycerol  (cytosol)
   Genes: XP_001616854.1

110. fatty-acid--CoA ligase (octadecenoate) (rxn09448_c0)
   ATP + CoA + octadecenoate -> PPi + AMP + Octadecenoyl-CoA  (cytosol)
   Genes: XP_001613706.1 or XP_001612896.1 or XP_001613924.1

111. rxn04132 (rxn04132_c0)
   H2O + 5-Hydroxyisourate -> CO2 + H+ + (R)-Allantoin  (cytosol)

112. rxn04133 (rxn04133_c0)
   H2O + 5-Hydroxyisourate -> CO2 + H+ + Allantoin  (cytosol)

113. RXN-13329 (rxn23589_c0)
   NH3 + Glyoxalate -> H2O + Iminoglycine  (cytosol)

114. enterobactin Fe(III) binding (spontaneous) (rxn08502_e0)
   Enterobactin + fe3 -> Fe-enterochlin  (extracellular)

115. DNA synthesis (rxn05294_c0)
   0.516638 dATP + 0.516638 dGTP + 0.516638 dCTP + 0.516638 TTP -> DNA + 2.06655 PPi  (cytosol)
   Genes: XP_001614250.1 and XP_001613931.1 and XP_001617321.1 and XP_001613264.1

116. mRNA synthesis (rxn05295_c0)
   0.524496 ATP + 0.644609 GTP + 0.400378 CTP + 0.432409 UTP -> mRNA + 2.00189 PPi  (cytosol)

117. O-Succinylbenzoyl-CoA 1,4-dihydroxy-2-naphthoate-lyase (rxn02898_c0), EC 4.1.3.36
   Succinylbenzoyl-CoA -> CoA + 1-4-Dihydroxy-2-naphthoate  (cytosol)

118. biotin synthase (rxn00796_c0)
   2 S + Dethiobiotin -> H+ + BIOT + H2S  (cytosol)

119. diaminopimelate dehydrogenase (rxn10484_c0)
   NADPH + NH3 + 2 H+ + tetrahydrodipicolinate -> meso-2,6-Diaminopimelate + NADP  (cytosol)

120. 3-isopropylmalate dehydrogenase (rxn13022_c0)
   NAD + 2-Isopropylmalate -> NADH + CO2 + 4MOP  (cytosol)

121. LPS heptose kinase I (LPS core synthesis) (rxn08708_c0)
   heptosyl-heptosyl-kdo2-lipidA + ATP -> phospho-heptosyl-heptosyl-kdo2-lipidA + ADP + 4 H+  (cytosol)

122. heptosyltransferase III (LPS core synthesis) (rxn08712_c0)
   ADP-L-glycero-D-manno-heptose + phospho-heptosyl-heptosyl-kdo2-lipidA -> ADP + heptosyl-phospho-heptosyl-heptosyl-kdo2-lipidA  (cytosol)

123. LPS heptose kinase II (LPS core synthesis) (rxn08709_c0)
   heptosyl-phospho-heptosyl-heptosyl-kdo2-lipidA + ATP -> phospho-heptosyl-phospho-heptosyl-heptosyl-kdo2-lipidA + ADP + H+  (cytosol)

124. 3-deoxy-D-manno-octulosonic acid transferase III (LPS core biosynthesis) (rxn08954_c0)
   CMP-KDO + phospho-heptosyl-phospho-heptosyl-heptosyl-kdo2-lipidA -> CMP + H+ + kdo-phospho-heptosyl-phospho-heptosyl-heptosyl-kdo2-lipidA  (cytosol)

125. rhamnosyltransferase I (LPS core biosynthesis) (rxn09225_c0)
   dTDP-rhamnose + kdo-phospho-heptosyl-phospho-heptosyl-heptosyl-kdo2-lipidA + 4 H+ -> inner core oligosaccharide lipid A + dTDP  (cytosol)

126. glucosyltransferase I (LPS core synthesis) (rxn08618_c0)
   UDP-glucose + inner core oligosaccharide lipid A -> UDP + 4 H+ + glucosyl-inner core oligosaccharide lipid A  (cytosol)

127. galactosyltransferase I (LPS core synthesis) (rxn08583_c0)
   UDP-glucose + glucosyl-inner core oligosaccharide lipid A -> galactosyl-glucosyl-inner core oligosaccharide lipid A + UDP  (cytosol)

128. glucosyltransferase II (LPS core synthesis) (rxn08619_c0)
   UDP-glucose + galactosyl-glucosyl-inner core oligosaccharide lipid A -> UDP + glucosyl-galactosyl-glucosyl-inner core oligosaccharide lipid A  (cytosol)

129. glucosyltransferase III (LPS core synthesis) (rxn08620_c0)
   glucosyl-galactosyl-glucosyl-inner core oligosaccharide lipid A + UDP-glucose -> UDP + glucosyl-glucosyl-galactosyl-glucosyl-inner core oligosaccharide lipid A  (cytosol)

130. heptosyltransferase IV (LPS core synthesis) (rxn08713_c0)
   glucosyl-glucosyl-galactosyl-glucosyl-inner core oligosaccharide lipid A + ADP-L-glycero-D-manno-heptose -> ADP + core oligosaccharide lipid A  (cytosol)

131. Fatty acid biosynthesis (n-C18:0) (rxn10954_c0)
   16 NADPH + 15 H+ + Acetoacetyl-ACP + 7 Malonyl-acyl-carrierprotein- -> 8 H2O + 16 NADP + 7 CO2 + 7 ACP + Octadecanoyl-ACP  (cytosol)

132. acyl carrier protein synthase, mitochondrial (rxn09532_c0)
   Adenosine 3-5-bisphosphate + 2 H+ + Phosphopantetheine -> H2O + CoA  (cytosol)

133. citrate oxaloacetate-lyase (forming acetate from the pro-S carboxymethyl group of citrate) (rxn00265_c0), EC 4.1.3.6
   Citrate -> Acetate + Oxaloacetate  (cytosol)

134. D-glucose aldose-ketose-isomerase (rxn00223_c0), EC 5.3.1.5
   D-Glucose -> D-Fructose  (cytosol)

135. 2-Acetolactate pyruvate-lyase (carboxylating) (rxn02185_c0), EC 2.2.1.6
   Pyruvate + 2-Hydroxyethyl-ThPP -> ALCTT + TPP  (cytosol)

136. 2-dehydropantoate formaldehyde-lyase (3-methyl-2-oxobutanoate-forming) (rxn00905_c0), EC 2.1.2.11, 4.1.2.12
   Formaldehyde + 3-Methyl-2-oxobutanoate -> 2-Dehydropantoate  (cytosol)

137. (S)-2-Aceto-2-hydroxybutanoate pyruvate-lyase (carboxylating) (rxn03194_c0), EC 2.2.1.6
   2-Oxobutyrate + 2-Hydroxyethyl-ThPP -> TPP + 2-Aceto-2-hydroxybutanoate  (cytosol)

138. riboflavin synthase alpha chain (rxn11279_c0)
   5-Amino-6--5-phosphoribitylaminouracil + 4--1-D-Ribitylamino-5-aminouracil -> Phosphate + 2 6-7-Dimethyl-8--1-D-ribityllumazine  (cytosol)

139. pyruvate carboxylase (rxn11274_c0)
   H2O + ATP + CO2 + Pyruvate -> ADP + Phosphate + Oxaloacetate + 2 H+  (cytosol)

140. 3-oxoacyl-[acyl-carrier-protein] reductase (rxn12939_c0)
   NADPH + H+ + 3-Oxohexanoyl-[acp] -> 3-hydroxyhexanoyl-acp + NADP  (cytosol)

141. 3-hydroxyacyl-[acyl-carrier-protein] dehydrase (rxn12928_c0)
   3-hydroxyhexanoyl-acp -> H2O + (2E)-Hexenoyl-[acp]  (cytosol)

142. 3-oxoacyl-[acyl-carrier-protein] reductase (rxn12943_c0)
   NADPH + H+ + 3-oxotetradecanoyl-acp -> 3-hydroxytetradecanoyl-acp + NADP  (cytosol)

143. 3-hydroxyacyl-[acyl-carrier-protein] dehydrase (rxn12934_c0)
   3-hydroxytetradecanoyl-acp -> H2O + (2E)-Tetradecenoyl-[acp]  (cytosol)

144. 3-oxoacyl-[acyl-carrier-protein] reductase (rxn12942_c0)
   NADPH + H+ + 3-oxododecanoyl-acp -> NADP + 3-hydroxydodecanoyl-acp  (cytosol)

145. 3-hydroxyacyl-[acyl-carrier-protein] dehydrase (rxn12932_c0)
   3-hydroxydodecanoyl-acp -> H2O + (2E)-Dodecenoyl-[acp]  (cytosol)

146. 3-oxoacyl-[acyl-carrier-protein] reductase (rxn12941_c0)
   NADPH + H+ + 3-oxodecanoyl-acp -> NADP + 3-hydroxydecanoyl-acp  (cytosol)

147. 3-hydroxyacyl-[acyl-carrier-protein] dehydrase (rxn12930_c0)
   3-hydroxydecanoyl-acp -> H2O + (2E)-Decenoyl-[acp]  (cytosol)

148. CYSTATHIONASE-RXN (rxn19346_c0)
   H2O + (2R)-2-azaniumyl-4-{[(2R)-2-azaniumyl-2-carboxylatoethyl]sulfanyl}butanoate -> L-Cysteine + L-Homoserine  (cytosol)

149. 4-amino-2-methyl-5-phosphomethylpyrimidine synthetase (rxn10095_c0)
   H2O + AIR -> 2 Formate + 4 H+ + 4-Amino-5-phosphomethyl-2-methylpyrimidine  (cytosol)

150. RXN-7678 (rxn30917_c0)
   Chlorophyll b + NADP -> 7(1)-Hydroxychlorophyll a + NADPH + O2  (cytosol)

151. rxn47493_c0
   NH3 + phosphoribulosylformimino-AICAR-phosphate -> H2O + H+ + D-erythro-imidazol-glycerol-phosphate + AICAR  (cytosol)

152. quinone reductase (rxn08976_c0), EC 1.6.5.2, 1.6.5.3
   NADH + H+ + 2-Demethylmenaquinone 8 -> NAD + 2-Demethylmenaquinol 8  (cytosol)
   Genes: XP_001614686.1

153. fumarate reductase (rxn08528_c0), EC 1.3.99.1
   Fumarate + 2-Demethylmenaquinol 8 -> Succinate + 2-Demethylmenaquinone 8  (cytosol)